1752-0509-4-140-s5 (pvilaca/metabolicmodels): Butanoate Metabolism
Organism: Mus musculus
3 reactions and 9 genes.

1. Acyl-CoA dehydrogenase (butanoyl-CoA), mitochondrial, EC 1.3.3.6, 1.3.8.1, 1.3.8.7
   Butanoyl-CoA + FAD => Crotonoyl-CoA + FADH2  (mitochondrion)
   Genes: (Acad10) or (Acadsb) or (Acads) or (Acadm) or (Acad11) or (Acad8) or (Acad9)

2. 3-hydroxybutyryl-CoA dehydratase, mitochondrial, EC 4.2.1.55
   Crotonoyl-CoA + H2O <=> (R)-3-Hydroxybutyryl-CoA  (mitochondrion)
   Genes: Echdc2

3. 3-Hydroxybutanoate:NAD+ oxidoreductase, mitochondria, EC 1.1.1.30
   (R)-3-Hydroxybutanoate + NAD+ <=> Acetoacetate + H+ + NADH  (mitochondrion)
   Genes: (Bdh1) or (Bdh1) or (Bdh1)

Genes: Echdc2, Acad10, Acadsb, Acads, Acadm, Acad11, Acad8, Acad9, Bdh1